# Metabolic pathways - Acipenser ruthenus (sterlet) (part 8 of 14)
KEGG pathway arut01100
Organism: Acipenser ruthenus (sterlet) (Eukaryotes > Animals > Fishes > other Actinopterygii)
Derived from the reference map by orthology, which does not show that the pathway is active here.

## Further reactions
- Propanoyl-CoA <=> Enzyme N6-(S-propyldihydrolipoyl)lysine. Propanoyl-CoA + Enzyme N6-(dihydrolipoyl)lysine <=> CoA + Enzyme N6-(S-propyldihydrolipoyl)lysine (R10998, EC 2.3.1.168). Catalysed by 2-oxoisovalerate dehydrogenase E2 component (dihydrolipoyl transacylase): 117403119, 117416827, 117973116.
- 2,5-Dichloro-4-oxohex-2-enedioate <=> 2,5-Dichloro-carboxymethylenebut-2-en-4-olide. 2,5-Dichloro-carboxymethylenebut-2-en-4-olide + H2O <=> 2,5-Dichloro-4-oxohex-2-enedioate (R06835, EC 3.1.1.45). Catalysed by carboxymethylenebutenolidase: cmbl (117399330).
- L-Glutamate <=> L-Glutamine. L-Glutamine + H2O <=> L-Glutamate + Ammonia (R00256, EC 3.5.1.2, 6.3.5.5). Catalysed by glutaminase: 117401091, 117410838, glsa (117426625), 117428338, glsl (117429686); carbamoyl-phosphate synthase / aspartate carbamoyltransferase / dihydroorotase: cad.
- 2-Oxoglutaramate <=> 2-Oxoglutarate. 2-Oxoglutaramate + H2O <=> 2-Oxoglutarate + Ammonia (R00269, EC 3.5.1.3). Catalysed by omega-amidase: nit2 (117406515).
- L-Glutamate <=> (S)-1-Pyrroline-5-carboxylate. (S)-1-Pyrroline-5-carboxylate + NAD+ + 2 H2O <=> L-Glutamate + NADH + H+ (R00707, EC 1.2.1.88). Catalysed by 1-pyrroline-5-carboxylate dehydrogenase: 117425493, 117963792.
- 2-Oxoglutarate <=> L-Glutamate. L-Glutamate + NAD+ + H2O <=> 2-Oxoglutarate + Ammonia + NADH + H+ (R00243, EC 1.4.1.3). Catalysed by glutamate dehydrogenase (NAD(P)+): 117415109, 117417721.
- Glycine + 2-Oxoglutarate <=> Glyoxylate + L-Glutamate. Glycine + H2O + Oxygen <=> Glyoxylate + Ammonia + Hydrogen peroxide (R00366, EC 1.4.3.3). Catalysed by D-amino-acid oxidase: 117428576, 117973385.
- Glyoxylate <=> Glycolate. Glycolate + NADP+ <=> Glyoxylate + NADPH + H+ (R00465, EC 1.1.1.79). Catalysed by glyoxylate/hydroxypyruvate reductase: 117420848, grhpra.
- Glyoxylate <=> (4R)-4-Hydroxy-2-oxoglutarate. (4R)-4-Hydroxy-2-oxoglutarate <=> Pyruvate + Glyoxylate (R00471, EC 4.1.3.16). Catalysed by 4-hydroxy-2-oxoglutarate aldolase: hoga1 (117415418).
- (4R)-4-Hydroxy-2-oxoglutarate <=> L-erythro-4-Hydroxyglutamate. L-erythro-4-Hydroxyglutamate + 2-Oxoglutarate <=> (4R)-4-Hydroxy-2-oxoglutarate + L-Glutamate (R05052, EC 2.6.1.1). Catalysed by aspartate aminotransferase, cytoplasmic: 117397717, got1, 117417651, 117968936; aspartate aminotransferase, mitochondrial: 117425021.
- L-erythro-4-Hydroxyglutamate <=> L-1-Pyrroline-3-hydroxy-5-carboxylate. L-1-Pyrroline-3-hydroxy-5-carboxylate + NAD+ + 2 H2O <=> L-erythro-4-Hydroxyglutamate + NADH + H+ (R04444, EC 1.2.1.88). Catalysed by 1-pyrroline-5-carboxylate dehydrogenase: 117425493, 117963792.
- L-erythro-4-Hydroxyglutamate <=> L-1-Pyrroline-3-hydroxy-5-carboxylate. L-1-Pyrroline-3-hydroxy-5-carboxylate + NADP+ + 2 H2O <=> L-erythro-4-Hydroxyglutamate + NADPH + H+ (R04445, EC 1.2.1.88). Catalysed by 1-pyrroline-5-carboxylate dehydrogenase: 117425493, 117963792.
- L-erythro-4-Hydroxyglutamate <=> L-4-Hydroxyglutamate semialdehyde. L-erythro-4-Hydroxyglutamate + NADH + H+ <=> L-4-Hydroxyglutamate semialdehyde + NAD+ + H2O (R05051, EC 1.2.1.88). Catalysed by 1-pyrroline-5-carboxylate dehydrogenase: 117425493, 117963792.
- L-Serine + Glyoxylate <=> Glycine + Hydroxypyruvate. L-Serine + Pyruvate <=> Hydroxypyruvate + L-Alanine (R00585, EC 2.6.1.51). Catalysed by alanine-glyoxylate transaminase / serine-glyoxylate transaminase / serine-pyruvate transaminase: 117417217, 117423424.
- Pyridoxine <=> Pyridoxine phosphate. ATP + Pyridoxine <=> ADP + Pyridoxine phosphate (R01909, EC 2.7.1.35). Catalysed by pyridoxine kinase: pdxka (117405988).
- Pyridoxine <=> Pyridoxine phosphate. Pyridoxine + Orthophosphate <=> Pyridoxine phosphate + H2O (R01911, EC 3.1.3.74). Catalysed by pyridoxal phosphatase: 117404012, 117973261; pyridoxal phosphate phosphatase PHOSPHO2: 117413964, phospho2 (117427118).
- Hydroxypyruvate <=> 2-Hydroxy-3-oxopropanoate (R01394, EC 5.3.1.22). Catalysed by hydroxypyruvate isomerase: hyi (117407423).
- Glycine <=> L-Threonine. L-Threonine <=> Glycine + Acetaldehyde (R00751, EC 4.1.2.48). Catalysed by threonine aldolase: tha1 (117424439).
- L-Threonine <=> L-2-Amino-3-oxobutanoic acid. L-Threonine + NAD+ <=> L-2-Amino-3-oxobutanoic acid + NADH + H+ (R01465, EC 1.1.1.103). Catalysed by threonine 3-dehydrogenase: 117402212, 117410504, 117413232, 117414072.
- L-Aspartate <=> N-Acetyl-L-aspartate. Acetyl-CoA + L-Aspartate <=> CoA + N-Acetyl-L-aspartate (R00487, EC 2.3.1.17). Catalysed by aspartate N-acetyltransferase: 117409041, 117421411, 117971004.
- L-Aspartate <=> N-Acetyl-L-aspartate. N-Acetyl-L-aspartate + H2O <=> Acetate + L-Aspartate (R00488, EC 3.5.1.15). Catalysed by aspartoacylase: 117430829, 117963352.
- D-Aspartate <=> Oxaloacetate. D-Aspartate + H2O + Oxygen <=> Oxaloacetate + Ammonia + Hydrogen peroxide (R00359, EC 1.4.3.1). Catalysed by D-aspartate oxidase: ddo (117403389).
- Acetate <=> Acetyl-CoA. Acetyl-CoA + H2O <=> CoA + Acetate (R00227, EC 3.1.2.1). Catalysed by acetyl-CoA hydrolase: 117403721, 117973490.
- Acetate <=> Acetyl adenylate. ATP + Acetate <=> Diphosphate + Acetyl adenylate (R00316, EC 6.2.1.1). Catalysed by acetyl-CoA synthetase: acss2l, 117403330, 117410740, 117418781, 117422596, 117422690, 117433288.
- Acetyl adenylate <=> Acetyl-CoA. Acetyl adenylate + CoA <=> AMP + Acetyl-CoA (R00236, EC 6.2.1.1). Catalysed by acetyl-CoA synthetase: acss2l, 117403330, 117410740, 117418781, 117422596, 117422690, 117433288.
- Acetaldehyde <=> Acetate. Acetaldehyde + NAD+ + H2O <=> Acetate + NADH + H+ (R00710, EC 1.2.1.3). Catalysed by aldehyde dehydrogenase (NAD+): 117428087, 117428090, 117429553, 117429555, 117430942, 117973363; aldehyde dehydrogenase family 9 member A1: 117414144; aldehyde dehydrogenase family 7 member A1: 117409000, 117418586.
- Acetaldehyde <=> Acetate. Acetaldehyde + NADP+ + H2O <=> Acetate + NADPH + H+ (R00711, EC 1.2.1.5). Catalysed by aldehyde dehydrogenase (NAD(P)+): aldh3b1, 117427066, 117427609.
- Pyruvate <=> (R)-Lactate. (R)-Lactate + 2 Ferricytochrome c <=> Pyruvate + 2 Ferrocytochrome c + 2 H+ (R00197, EC 1.1.2.4). Catalysed by D-lactate dehydrogenase (cytochrome): ldhd (117424469), 117425405.
- Acetyl phosphate <=> Acetate. Acetyl phosphate + H2O <=> Acetate + Orthophosphate (R00317, EC 3.6.1.7). Catalysed by acylphosphatase: 117398509, 117403411, 117418180, 117967831.
- Pyruvate <=> Acetyl-CoA. Pyruvate + CoA + NAD+ <=> Acetyl-CoA + CO2 + NADH + H+ (R00209, EC 1.2.1.104). Catalysed by pyruvate dehydrogenase E1 component subunit alpha: 117405269, 117971027; pyruvate dehydrogenase E1 component subunit beta: 117411866, 117413600, 117414211, 117964129; dihydrolipoyl dehydrogenase: 117414892, 117419633; pyruvate dehydrogenase E2 component (dihydrolipoyllysine-residue acetyltransferase): 117397218, 117966534.
- Pyruvate <=> (S)-Lactate. (S)-Lactate + NAD+ <=> Pyruvate + NADH + H+ (R00703, EC 1.1.1.27). Catalysed by L-lactate dehydrogenase: 117414523, 117419441, 117432406, 117432469, 117434898, 117435023.
- Pyruvate <=> L-Cysteine. L-Cysteine + H2O <=> Hydrogen sulfide + Pyruvate + Ammonia (R00782, EC 4.4.1.1, 4.4.1.13). Catalysed by kynurenine---oxoglutarate transaminase / cysteine-S-conjugate beta-lyase / glutamine---phenylpyruvate transaminase: 117402238, kyat1, 117973912; cystathionine gamma-lyase: 117400188.
- L-Cystine <=> Thiocysteine. L-Cystine + H2O <=> Pyruvate + Ammonia + Thiocysteine (R02408, EC 4.4.1.1, 4.4.1.13). Catalysed by kynurenine---oxoglutarate transaminase / cysteine-S-conjugate beta-lyase / glutamine---phenylpyruvate transaminase: 117402238, kyat1, 117973912; cystathionine gamma-lyase: 117400188.
- L-Cysteate <=> 3-Sulfopyruvate. L-Cysteate + 2-Oxoglutarate <=> 3-Sulfopyruvate + L-Glutamate (R02433, EC 2.6.1.1). Catalysed by aspartate aminotransferase, cytoplasmic: 117397717, got1, 117417651, 117968936; aspartate aminotransferase, mitochondrial: 117425021.
- Mercaptopyruvate <=> L-Cysteine. L-Cysteine + 2-Oxoglutarate <=> Mercaptopyruvate + L-Glutamate (R00895, EC 2.6.1.3). Catalysed by cysteine transaminase: 117413042, 117415742, 117418079, 117431430.
- 3-Sulfinylpyruvate <=> 3-Sulfino-L-alanine. 3-Sulfino-L-alanine + 2-Oxoglutarate <=> 3-Sulfinylpyruvate + L-Glutamate (R02619, EC 2.6.1.1). Catalysed by aspartate aminotransferase, cytoplasmic: 117397717, got1, 117417651, 117968936; aspartate aminotransferase, mitochondrial: 117425021.
- 3-Sulfino-L-alanine <=> L-Cysteine. L-Cysteine + Oxygen <=> 3-Sulfino-L-alanine (R00893, EC 1.13.11.20). Catalysed by cysteine dioxygenase: 117401227, 117408683, 117420481, 117962768.
- L-Cysteine + [Enzyme]-cysteine <=> [Enzyme]-S-sulfanylcysteine. [Enzyme]-cysteine + L-Cysteine <=> [Enzyme]-S-sulfanylcysteine + L-Alanine (R07460, EC 2.8.1.7). Catalysed by cysteine desulfurase: 117431663, 117963924.
- 3-Sulfino-L-alanine <=> Hypotaurine. 3-Sulfino-L-alanine <=> Hypotaurine + CO2 (R02466, EC 4.1.1.15, 4.1.1.29). Catalysed by glutamate decarboxylase: 117394854, 117399588, 117400536, 117409527, 117426901, 117435340; sulfinoalanine decarboxylase / aspartate 1-decarboxylase: 117394982, 117400311, 117401086, 117967093.
- Taurine <=> L-Cysteate. L-Cysteate <=> Taurine + CO2 (R01682, EC 4.1.1.15, 4.1.1.29). Catalysed by glutamate decarboxylase: 117394854, 117399588, 117400536, 117409527, 117426901, 117435340; sulfinoalanine decarboxylase / aspartate 1-decarboxylase: 117394982, 117400311, 117401086, 117967093.
- Hypotaurine <=> Taurine. Hypotaurine + NADPH + H+ + Oxygen <=> Taurine + NADP+ + H2O (R12959, EC 1.8.1.-). Catalysed by dimethylaniline monooxygenase (N-oxide forming) / hypotaurine monooxygenase: 117408686, 117971261, 117973144.
- Mercaptopyruvate <=> L-Cysteine. L-Cysteine + 2-Oxoglutarate <=> Mercaptopyruvate + Glutamate (R00896, EC 2.6.1.1). Catalysed by aspartate aminotransferase, cytoplasmic: 117397717, got1, 117417651, 117968936; aspartate aminotransferase, mitochondrial: 117425021.
- Phosphoenolpyruvate <=> Pyruvate. Nucleoside triphosphate + Pyruvate <=> NDP + Phosphoenolpyruvate (R02320, EC 2.7.1.40). Catalysed by pyruvate kinase: 117427963, 117429241, 117965045, pklr.
- Oxaloacetate <=> L-Aspartate. L-Aspartate + H2O + Oxygen <=> Oxaloacetate + Ammonia + Hydrogen peroxide (R00357, EC 1.4.3.2). Catalysed by L-amino-acid oxidase: 117397171, 117397368, 117422133, 117422222.
- 2-Oxoglutarate <=> Succinyl-CoA. 2-Oxoglutarate + CoA + NAD+ <=> Succinyl-CoA + CO2 + NADH + H+ (R08549, EC 1.2.1.105). Catalysed by 2-oxoglutarate dehydrogenase E1 component: 117397744, 117397804, ogdhl; dihydrolipoyl dehydrogenase: 117414892, 117419633; 2-oxoglutarate dehydrogenase E2 component (dihydrolipoamide succinyltransferase): 117421919, 117423131.
- D-Glutamate <=> D-Glutamine. D-Glutamine + H2O <=> D-Glutamate + Ammonia (R01579, EC 3.5.1.2). Catalysed by glutaminase: 117401091, 117410838, glsa, 117428338, glsl.
- D-Glutamate <=> 5-Oxo-D-proline. D-Glutamate <=> 5-Oxo-D-proline + H2O (R01583, EC 4.2.1.48). Catalysed by D-glutamate cyclase: 117402760, 117424686, 117974027.
- trans,trans-Farnesyl diphosphate <=> Squalene. 2 trans,trans-Farnesyl diphosphate + NADPH + H+ <=> Squalene + 2 Diphosphate + NADP+ (R06223, EC 2.5.1.21). Catalysed by farnesyl-diphosphate farnesyltransferase: fdft1.
- Lanosterol <=> 4,4-Dimethyl-5alpha-cholesta-8,14,24-trien-3beta-ol. Lanosterol + 6 Reduced ferredoxin + 6 H+ + 3 Oxygen <=> 4,4-Dimethyl-5alpha-cholesta-8,14,24-trien-3beta-ol + Formate + 6 Oxidized ferredoxin + 4 H2O (R12323, EC 1.14.15.36). Catalysed by sterol 14alpha-demethylase: 117399525, 117435357, 117972329.
- Zymosterol <=> 5alpha-Cholesta-7,24-dien-3beta-ol (R04804, EC 5.3.3.5). Catalysed by cholestenol Delta-isomerase: 117401621, 117404389.
- Desmosterol <=> Cholesterol. Cholesterol + NADP+ <=> Desmosterol + H+ + NADPH (R01457, EC 1.3.1.72). Catalysed by Delta24-sterol reductase: 117406452, 117416469.
- 7-Dehydrodesmosterol <=> 7-Dehydrocholesterol. 7-Dehydrodesmosterol + NADPH + H+ <=> 7-Dehydrocholesterol + NADP+ (R07507, EC 1.3.1.72). Catalysed by Delta24-sterol reductase: 117406452, 117416469.
- Lathosterol <=> 5alpha-Cholesta-7,24-dien-3beta-ol. Lathosterol + NADP+ <=> 5alpha-Cholesta-7,24-dien-3beta-ol + NADPH + H+ (R05703, EC 1.3.1.72). Catalysed by Delta24-sterol reductase: 117406452, 117416469.
- 2-Methylpropanoyl-CoA <=> 2-Methylprop-2-enoyl-CoA. 2-Methylpropanoyl-CoA + Acceptor <=> 2-Methylprop-2-enoyl-CoA + Reduced acceptor (R02661, EC 1.3.8.1, 1.3.8.5, 1.3.8.7). Catalysed by butyryl-CoA dehydrogenase: 117426912, 117427594; acyl-CoA dehydrogenase: 117404455, 117416830; short-chain 2-methylacyl-CoA dehydrogenase: acadsb.
- 2-Methylprop-2-enoyl-CoA <=> (S)-3-Hydroxyisobutyryl-CoA. 2-Methylprop-2-enoyl-CoA + H2O <=> (S)-3-Hydroxyisobutyryl-CoA (R04224, EC 4.2.1.17). Catalysed by enoyl-CoA hydratase: 117416076, 117418019; enoyl-CoA hydratase / 3-hydroxyacyl-CoA dehydrogenase / 3,2-trans-enoyl-CoA isomerase: ehhadh; enoyl-CoA hydratase / long-chain 3-hydroxyacyl-CoA dehydrogenase: 117402708.
- (S)-3-Hydroxyisobutyryl-CoA <=> (S)-3-Hydroxyisobutyrate. (S)-3-Hydroxyisobutyryl-CoA + H2O <=> CoA + (S)-3-Hydroxyisobutyrate (R05064, EC 3.1.2.4). Catalysed by 3-hydroxyisobutyryl-CoA hydrolase: hibch, 117426326.
- (S)-3-Hydroxyisobutyrate <=> (S)-Methylmalonate semialdehyde. (S)-3-Hydroxyisobutyrate + NAD+ <=> (S)-Methylmalonate semialdehyde + NADH + H+ (R05066, EC 1.1.1.31). Catalysed by 3-hydroxyisobutyrate dehydrogenase: 117399636, 117435498.
- (S)-Methylmalonate semialdehyde <=> Propanoyl-CoA. (S)-Methylmalonate semialdehyde + CoA + NAD+ <=> Propanoyl-CoA + CO2 + NADH + H+ (R00935, EC 1.2.1.27). Catalysed by malonate-semialdehyde dehydrogenase (acetylating) / methylmalonate-semialdehyde dehydrogenase: 117421202, 117422368.
- (S)-Methylmalonate semialdehyde <=> Methylmalonate. (S)-Methylmalonate semialdehyde + NAD+ + H2O <=> Methylmalonate + NADH + H+ (R03869, EC 1.2.1.3). Catalysed by aldehyde dehydrogenase (NAD+): 117428087, 117428090, 117429553, 117429555, 117430942, 117973363; aldehyde dehydrogenase family 9 member A1: 117414144; aldehyde dehydrogenase family 7 member A1: 117409000, 117418586.
- (S)-Methylmalonate semialdehyde <=> Methylmalonate. Methylmalonate + Hydrogen peroxide <=> (S)-Methylmalonate semialdehyde + Oxygen + H2O (R03871, EC 1.2.3.1). Catalysed by aldehyde oxidase: aox5.
- (S)-Methylmalonate semialdehyde <=> L-3-Aminoisobutanoate. L-3-Aminoisobutanoate + 2-Oxoglutarate <=> (S)-Methylmalonate semialdehyde + L-Glutamate (R04188, EC 2.6.1.22). Catalysed by 4-aminobutyrate aminotransferase / (S)-3-amino-2-methylpropionate transaminase: 117418383, abat.
- 2-Methylpropanoyl-CoA <=> [Dihydrolipoyllysine-residue (2-methylpropanoyl)transferase] S-(2-methylpropanoyl)dihydrolipoyllysine. 2-Methylpropanoyl-CoA + Enzyme N6-(dihydrolipoyl)lysine <=> CoA + [Dihydrolipoyllysine-residue (2-methylpropanoyl)transferase] S-(2-methylpropanoyl)dihydrolipoyllysine (R02662, EC 2.3.1.168). Catalysed by 2-oxoisovalerate dehydrogenase E2 component (dihydrolipoyl transacylase): 117403119, 117416827, 117973116.
- (9Z,12Z,15Z)-Octadecatrienoic acid <=> Phosphatidylcholine. Phosphatidylcholine + H2O <=> 1-Acyl-sn-glycero-3-phosphocholine + (9Z,12Z,15Z)-Octadecatrienoic acid (R07859, EC 3.1.1.4). Catalysed by secretory phospholipase A2: pla2g12a (117409472), 117416146, 117417746, 117417874, 117426416, 117426656, 117427069, 117427776, 117427825, 117429341, 117430507, 117973341, pla2g10 (117973714); phospholipase B1, membrane-associated: plb1 (117402878), 117411207; cytosolic phospholipase A2: 117410163, 117413188, 117416518, 117421957, 117422516; calcium-independent phospholipase A2: pla2g6 (117433087), 117965683; HRAS-like suppressor 3: 117398637, 117409858, 117967297, 117968528, 117970313.
- Phosphatidylcholine <=> Phosphatidate. Phosphatidylcholine + H2O <=> Phosphatidate + Choline (R01310, EC 3.1.4.4). Catalysed by phospholipase D1/2: 117417330, 117423083; phospholipase D3/4: 117394500, 117398649, 117415062, 117422620, 117429226, 117968953.
- Phosphatidylcholine <=> Phosphatidylserine. Phosphatidylcholine + L-Serine <=> Phosphatidylserine + Choline (R07377). Catalysed by phosphatidylserine synthase 1: 117435278.
- (9Z,12Z,15Z)-Octadecatrienoic acid <=> Phosphatidylcholine. Phosphatidylcholine + H2O <=> 2-Acyl-sn-glycero-3-phosphocholine + (9Z,12Z,15Z)-Octadecatrienoic acid (R07860, EC 3.1.1.32). Catalysed by HRAS-like suppressor 3: 117398637, 117409858, 117967297, 117968528, 117970313.
- Phenylpyruvate <=> 2-Hydroxyphenylacetate. Phenylpyruvate + Oxygen <=> 2-Hydroxyphenylacetate + CO2 (R01372, EC 1.13.11.27). Catalysed by 4-hydroxyphenylpyruvate dioxygenase: 117427663, 117429876, 117973262.
- Phenylpyruvate <=> 2-Hydroxy-3-phenylpropenoate (R01378, EC 5.3.2.1). Catalysed by phenylpyruvate tautomerase: 117426147, 117428476.
- L-Phenylalanine <=> Phenylpyruvate. L-Phenylalanine + H2O + Oxygen <=> Phenylpyruvate + Ammonia + Hydrogen peroxide (R00689, EC 1.4.3.2). Catalysed by L-amino-acid oxidase: 117397171, 117397368, 117422133, 117422222.
- Phenylacetic acid <=> Phenylacetaldehyde. Phenylacetaldehyde + NAD+ + H2O <=> Phenylacetic acid + NADH + H+ (R02536, EC 1.2.1.5). Catalysed by aldehyde dehydrogenase (NAD(P)+): aldh3b1, 117427066, 117427609.
- Phenylacetic acid <=> Phenylacetaldehyde. Phenylacetaldehyde + NADP+ + H2O <=> Phenylacetic acid + NADPH + H+ (R02537, EC 1.2.1.5). Catalysed by aldehyde dehydrogenase (NAD(P)+): aldh3b1, 117427066, 117427609.
- 3-Fumarylpyruvate <=> Fumarate + Pyruvate. 3-Fumarylpyruvate + H2O <=> Fumarate + Pyruvate (R01085, EC 3.7.1.5). Catalysed by acylpyruvate hydrolase: fahd1 (117418008), 117431732.
- Gentisate aldehyde <=> 2,5-Dihydroxybenzoate. 2,5-Dihydroxybenzoate + Hydrogen peroxide <=> Gentisate aldehyde + Oxygen + H2O (R02657, EC 1.2.3.1). Catalysed by aldehyde oxidase: aox5.
- L-Phenylalanine <=> Phenethylamine. L-Phenylalanine <=> Phenethylamine + CO2 (R00699, EC 4.1.1.28). Catalysed by aromatic-L-amino-acid/L-tryptophan decarboxylase: 117400633, 117435476.
- L-Phenylalanine <=> L-Tyrosine. Tetrahydrobiopterin + L-Phenylalanine + Oxygen <=> Dihydrobiopterin + L-Tyrosine + H2O (R01795, EC 1.14.16.1). Catalysed by phenylalanine-4-hydroxylase: pah (117415782), pah (117419529).
- L-Tyrosine + 3,4-Dihydroxy-L-phenylalanine <=> Dopaquinone. 3,4-Dihydroxy-L-phenylalanine + L-Tyrosine + Oxygen <=> Dopaquinone + 3,4-Dihydroxy-L-phenylalanine + H2O (R02078, EC 1.14.18.1). Catalysed by tyrosinase: 117404921, 117405438, 117406512, 117414286, 117965811.
- 3-(4-Hydroxyphenyl)pyruvate <=> 2-Hydroxy-3-(4-hydroxyphenyl)propenoate (R03342, EC 5.3.2.1). Catalysed by phenylpyruvate tautomerase: 117426147, 117428476.
- 4-Hydroxyphenylacetaldehyde <=> 4-Hydroxyphenylacetate. 4-Hydroxyphenylacetaldehyde + NAD+ + H2O <=> 4-Hydroxyphenylacetate + NADH + H+ (R02695, EC 1.2.1.5). Catalysed by aldehyde dehydrogenase (NAD(P)+): aldh3b1, 117427066, 117427609.
- 4-Hydroxyphenylacetaldehyde <=> 4-Hydroxyphenylacetate. 4-Hydroxyphenylacetaldehyde + NADP+ + H2O <=> 4-Hydroxyphenylacetate + NADPH + H+ (R02697, EC 1.2.1.5). Catalysed by aldehyde dehydrogenase (NAD(P)+): aldh3b1, 117427066, 117427609.
- Mandelonitrile <=> Prunasin. Prunasin + H2O <=> Mandelonitrile + D-Glucose (R02558, EC 3.2.1.21). Catalysed by beta-glucosidase: gba3 (117420881).
- Prunasin <=> Amygdalin. Prunasin + D-Glucose <=> Amygdalin + H2O (R02985, EC 3.2.1.21). Catalysed by beta-glucosidase: gba3.
- Quercetin <=> Isoquercitrin. Isoquercitrin + H2O <=> Quercetin + beta-D-Glucose (R13065, EC 3.2.1.21). Catalysed by beta-glucosidase: gba3.
- 4-Coumaryl alcohol <=> p-Hydroxyphenyl lignin (R04007, EC 1.11.1.7). Catalysed by peroxiredoxin 6: 117413647, prdx6 (117971260).
- Coniferyl alcohol <=> Guaiacyl lignin (R02596, EC 1.11.1.7). Catalysed by peroxiredoxin 6: 117413647, prdx6.
- Sinapyl alcohol <=> Syringyl lignin (R03919, EC 1.11.1.7). Catalysed by peroxiredoxin 6: 117413647, prdx6.
- cis-Aconitate <=> Itaconate. cis-Aconitate <=> Itaconate + CO2 (R02243, EC 4.1.1.6). Catalysed by aconitate decarboxylase: acod1 (117405592), 117406549, 117412119, 117412177, 117412295, 117426783, 117426784, 117427043, 117427147, 117430943.
- Citrate <=> beta-Citryl-L-glutamate. ATP + Citrate + L-Glutamate <=> ADP + Orthophosphate + beta-Citryl-L-glutamate (R10677, EC 6.3.1.17). Catalysed by beta-citrylglutamate/N-acetylaspartylglutamate synthase: 117424072, 117425213, 117425745, 117432003.
- 3-Phospho-D-glyceroyl phosphate <=> 2,3-Bisphospho-D-glycerate (R01662, EC 5.4.2.4). Catalysed by bisphosphoglycerate/phosphoglycerate mutase: 117415332, 117419669.
- 2,3-Bisphospho-D-glycerate <=> 3-Phospho-D-glycerate. 2,3-Bisphospho-D-glycerate + Protein histidine <=> 3-Phospho-D-glycerate + Protein N(tau)-phospho-L-histidine (R01516, EC 5.4.2.11). Catalysed by bisphosphoglycerate/phosphoglycerate mutase: 117415332, 117419669.
- 2,3-Bisphospho-D-glycerate <=> 2-Phospho-D-glycerate. 2,3-Bisphospho-D-glycerate + H2O <=> 2-Phospho-D-glycerate + Orthophosphate (R09532, EC 3.1.3.80). Catalysed by multiple inositol-polyphosphate phosphatase / 2,3-bisphosphoglycerate 3-phosphatase: 117415668, 117418274.
- D-Ribulose 5-phosphate <=> D-Ribulose. ATP + D-Ribulose <=> ADP + D-Ribulose 5-phosphate (R01526, EC 2.7.1.47). Catalysed by D-ribulokinase: fggy (117403543).
- GTP <=> GMP. GTP + H2O <=> GMP + Diphosphate (R00426, EC 3.6.1.9). Catalysed by ectonucleotide pyrophosphatase/phosphodiesterase family member 1/3: 117394479, 117403254, 117411044.
- GMP <=> GDP. GDP + H2O <=> GMP + Orthophosphate (R00328, EC 3.6.1.5, 3.6.1.6). Catalysed by apyrase: 117394970, 117396691, 117400003, 117415221, entpd1, 117964668; ectonucleoside triphosphate diphosphohydrolase 5/6: 117403244, 117410722, 117412059, 117422041; soluble calcium-activated nucleotidase 1: 117423361, cant1a (117424519); ectonucleoside triphosphate diphosphohydrolase 4: 117397948, 117962499.
- GDP <=> GTP. GTP + H2O <=> GDP + Orthophosphate (R00335, EC 3.6.1.5). Catalysed by apyrase: 117394970, 117396691, 117400003, 117415221, entpd1, 117964668.
- Guanosine 3'-diphosphate 5'-triphosphate <=> Guanosine 3',5'-bis(diphosphate). Guanosine 3'-diphosphate 5'-triphosphate + H2O <=> Guanosine 3',5'-bis(diphosphate) + Orthophosphate (R03409, EC 3.6.1.11). Catalysed by exopolyphosphatase: 117395162, 117965175.
- Guanosine 3',5'-bis(diphosphate) <=> GDP. Guanosine 3',5'-bis(diphosphate) + H2O <=> GDP + Diphosphate (R00336, EC 3.1.7.2). Catalysed by guanosine-3',5'-bis(diphosphate) 3'-pyrophosphohydrolase: 117428111, 117429940.
- GDP <=> GTP. GTP + Pyruvate <=> GDP + Phosphoenolpyruvate (R00430, EC 2.7.1.40). Catalysed by pyruvate kinase: 117427963, 117429241, 117965045, pklr.
- GTP <=> 3',5'-Cyclic GMP. GTP <=> 3',5'-Cyclic GMP + Diphosphate (R00434, EC 4.6.1.1, 4.6.1.2). Catalysed by guanylate cyclase, other: 117395634, 117431061, 117965041; adenylate cyclase 1: 117394455, 117399269; adenylate cyclase 2: adcy2b (117394673), 117399819; adenylate cyclase 3: adcy3a (117403044); adenylate cyclase 4: 117398126, 117398838; adenylate cyclase 5: 117408099, 117426957; adenylate cyclase 6: 117400918, 117966951; adenylate cyclase 7: adcy7 (117424464), 117425878; adenylate cyclase 8: adcy8 (117399547); adenylate cyclase 9: 117418288, adcy9 (117431652); adenylate cyclase 10: 117426684; guanylate cyclase soluble subunit alpha: 117405425, 117408807, 117421132, 117972668; guanylate cyclase soluble subunit beta: gucy1b2 (117406542), 117409573, 117416429, 117421133, 117423767; guanylate cyclase 2D/E: 117404493, 117969961; guanylate cyclase 2F: 117405455, gc2 (117412587), 117973032; atrial natriuretic peptide receptor 1: 117395595, 117965078; atrial natriuretic peptide receptor 2: 117409059, 117409117, 117411105, 117416441, 117420438, 117963557, 117970475; guanylate cyclase 2G: gucy2g (117417891).
- 3',5'-Cyclic GMP <=> GMP. 3',5'-Cyclic GMP + H2O <=> GMP (R01234, EC 3.1.4.17, 3.1.4.35). Catalysed by rod cGMP-specific 3',5'-cyclic phosphodiesterase subunit alpha: 117431390, 117964625; cGMP-inhibited 3',5'-cyclic phosphodiesterase B: 117432395, 117435035; dual 3',5'-cyclic-AMP and -GMP phosphodiesterase 11: pde11al (117400778), 117412319, 117426638; calcium/calmodulin-dependent 3',5'-cyclic nucleotide phosphodiesterase: 117394773, 117400629, 117401038, 117414073, pde1a (117426860), 117966960; rod cGMP-specific 3',5'-cyclic phosphodiesterase subunit beta: pde6b (117421467); cone cGMP-specific 3',5'-cyclic phosphodiesterase subunit alpha': 117415475, pde6c (117417611); retinal rod rhodopsin-sensitive cGMP 3',5'-cyclic phosphodiesterase subunit delta: 117416977, 117423147; high affinity cGMP-specific 3',5'-cyclic phosphodiesterase 9: 117397249, si:dkey-219c10.4 (117427201), 117962912; cGMP-specific 3',5'-cyclic phosphodiesterase: 117409346, 117421450; cGMP-dependent 3',5'-cyclic phosphodiesterase: 117405690, 117407105; cAMP and cAMP-inhibited cGMP 3',5'-cyclic phosphodiesterase 10: 117403040, 117411341; cGMP-inhibited 3',5'-cyclic phosphodiesterase A: 117416057, 117420001.
- Guanine <=> GMP. GMP + Diphosphate <=> Guanine + 5-Phospho-alpha-D-ribose 1-diphosphate (R01229, EC 2.4.2.8). Catalysed by hypoxanthine phosphoribosyltransferase: 117412497, 117424265, 117430476.
- Xanthine <=> Xanthosine 5'-phosphate. Xanthosine 5'-phosphate + Diphosphate <=> Xanthine + 5-Phospho-alpha-D-ribose 1-diphosphate (R02142, EC 2.4.2.8). Catalysed by hypoxanthine phosphoribosyltransferase: 117412497, 117424265, 117430476.
- Xanthosine 5'-phosphate <=> Xanthosine. Xanthosine 5'-phosphate + H2O <=> Xanthosine + Orthophosphate (R02719, EC 3.1.3.5). Catalysed by 5'-nucleotidase: 117397890, 117402919, 117403507, 117403882, 117410691, 117413089, 117414032, nt5c2a, 117417896, 117418436, 117423126, 117432176, 117966131; 5'-nucleotidase: 117402404, 117410535.
- Xanthosine <=> Xanthine. Xanthosine + Orthophosphate <=> Xanthine + alpha-D-Ribose 1-phosphate (R02297, EC 2.4.2.1). Catalysed by purine-nucleoside phosphorylase: 117398357, 117398895, 117421962, pnp6, 117433529, 117435561.
- 1,7-Dimethylxanthine <=> 5-Acetylamino-6-formylamino-3-methyluracil (R07940, EC 2.3.1.5). Catalysed by arylamine N-acetyltransferase: 117424387, 117425908, 117425909.
- 1,7-Dimethylxanthine <=> 1,7-Dimethyluric acid. 1,7-Dimethylxanthine + Oxygen + H2O <=> 1,7-Dimethyluric acid + Hydrogen peroxide (R07977, EC 1.17.3.2). Catalysed by xanthine dehydrogenase/oxidase: xdh.
- dGTP <=> dGMP. dGTP + H2O <=> dGMP + Diphosphate (R01855, EC 3.6.1.-). Catalysed by XTP/dITP diphosphohydrolase: itpa (117412529), 117970169.
- Deoxyguanosine <=> dGMP. ATP + Deoxyguanosine <=> ADP + dGMP (R01967, EC 2.7.1.113). Catalysed by deoxycitidine/deoxyadenosine/deoxyguanosine kinase: 117403605, 117403628, 117403945, 117404040, 117413166, 117431349, 117963217; deoxyguanosine kinase: 117397873, 117966483.
- Deoxyguanosine <=> dGMP. dGMP + H2O <=> Deoxyguanosine + Orthophosphate (R01968, EC 3.1.3.5, 3.1.3.89). Catalysed by 5'-nucleotidase: 117397890, 117402919, 117403507, 117403882, 117410691, 117413089, 117414032, nt5c2a, 117417896, 117418436, 117423126, 117432176, 117966131; 5'-deoxynucleotidase: 117402809, hddc2 (117411072); 5'-nucleotidase: 117402404, 117410535.
- Deoxyguanosine <=> Guanine. Deoxyguanosine + Orthophosphate <=> Guanine + 2-Deoxy-D-ribose 1-phosphate (R01969, EC 2.4.2.1). Catalysed by purine-nucleoside phosphorylase: 117398357, 117398895, 117421962, pnp6, 117433529, 117435561.
- Dihydrofolate <=> Folate. Dihydrofolate + NAD+ <=> Folate + NADH + H+ (R02235, EC 1.5.1.3). Catalysed by dihydrofolate reductase: 117403567, 117404109, zgc:153031.
- Folate <=> Tetrahydrofolate. Tetrahydrofolate + 2 NAD+ <=> Folate + 2 NADH + 2 H+ (R00937, EC 1.5.1.3). Catalysed by dihydrofolate reductase: 117403567, 117404109, zgc:153031.
- Tetrahydrofolate <=> 10-Formyltetrahydrofolate. 10-Formyltetrahydrofolate + NADP+ + H2O <=> Tetrahydrofolate + CO2 + NADPH + H+ (R00941, EC 1.5.1.6). Catalysed by formyltetrahydrofolate dehydrogenase: 117411986, 117413641, 117415484, aldh1l2 (117419439).
- 5,10-Methylenetetrahydrofolate <=> 5-Methyltetrahydrofolate. 5-Methyltetrahydrofolate + NADP+ <=> 5,10-Methylenetetrahydrofolate + NADPH + H+ (R01224, EC 1.5.1.53). Catalysed by methylenetetrahydrofolate reductase (NADPH): 117425554, 117426084.
- Tetrahydrofolate <=> Folinic acid. Folinic acid + L-Glutamate <=> Tetrahydrofolate + N-Formyl-L-glutamate (R03189, EC 2.1.2.5). Catalysed by glutamate formiminotransferase / formiminotetrahydrofolate cyclodeaminase: ftcd.
- Folinic acid <=> 5,10-Methenyltetrahydrofolate. ATP + Folinic acid + H+ <=> ADP + Orthophosphate + 5,10-Methenyltetrahydrofolate (R02301, EC 6.3.3.2). Catalysed by 5-formyltetrahydrofolate cyclo-ligase: 117428158, 117429594.
- 5,10-Methenyltetrahydrofolate <=> 5-Formiminotetrahydrofolate. 5-Formiminotetrahydrofolate + H+ <=> 5,10-Methenyltetrahydrofolate + Ammonia (R02302, EC 4.3.1.4). Catalysed by glutamate formiminotransferase / formiminotetrahydrofolate cyclodeaminase: ftcd.
- Tetrahydrofolate <=> 10-Formyltetrahydrofolate. L-Methionyl-tRNA + 10-Formyltetrahydrofolate <=> Tetrahydrofolate + N-Formylmethionyl-tRNA (R03940, EC 2.1.2.9). Catalysed by methionyl-tRNA formyltransferase: 117427847, 117429884.
